Reactions with no subsystem in Streptomyces clavuligerus (part 4 of 5)
Subsystem of SclavGEMCb (Salb-GEM), a genome-scale metabolic model of Streptomyces clavuligerus. It holds 1009 reactions and 939 genes.

- o2 c + pppg9 c -> 6 h2o c + 2 protoporphyrin c in the cytoplasm. Rxn1009, encoded by COBRAProtein917 [SCLAV4852] or COBRAProtein918 [SCLAVp0330].
- atp c + protoporphyrin c + mg2 c -> 2 h c + adp c + pi c + pppmg c in the cytoplasm. Rxn1010, encoded by COBRAProtein977 [SCLAV1064].
- h c + akg c + lpam c <-> co2 c + sdhlam c in the cytoplasm. Rxn0765, encoded by COBRAProtein552 [SCLAV4132] and COBRAProtein121 [SCLAV1398] and COBRAProtein122 [SCLAV3827].
- nad c + 3hacoa c <-> h c + nadh c + 3oacoa c in the cytoplasm. Rxn0766, encoded by COBRAProtein498 [SCLAV0586] or COBRAProtein499 [SCLAV0587] or COBRAProtein500 [SCLAV1028] or COBRAProtein502 [SCLAV1225] or COBRAProtein512 [SCLAV5413] or COBRAProtein520 [SCLAVp1138] or COBRAProtein497 [SCLAV0552] or COBRAProtein501 [SCLAV1047] or COBRAProtein503 [SCLAV1280] or COBRAProtein504 [SCLAV1404] or COBRAProtein505 [SCLAV1437] or COBRAProtein507 [SCLAV1865] or COBRAProtein508 [SCLAV1875] or COBRAProtein509 [SCLAV2295] or COBRAProtein511 [SCLAV5309] or COBRAProtein513 [SCLAV5458] or COBRAProtein514 [SCLAV5600] or COBRAProtein517 [SCLAVp0681] or COBRAProtein518 [SCLAVp1002] or COBRAProtein519 [SCLAVp1083] or COBRAProtein521 [SCLAVp1236] or COBRAProtein522 [SCLAVp1484] or COBRAProtein523 [SCLAVp1580] or COBRAProtein515 [SCLAVp0511] or COBRAProtein496 [SCLAV0454] or COBRAProtein506 [SCLAV1626] or COBRAProtein510 [SCLAV5117] or COBRAProtein516 [SCLAVp0514].
- nad c + 3hxccoa c <-> h c + nadh c + 3ohxccoa c in the cytoplasm. Rxn0777, encoded by COBRAProtein498 [SCLAV0586] or COBRAProtein499 [SCLAV0587] or COBRAProtein500 [SCLAV1028] or COBRAProtein502 [SCLAV1225] or COBRAProtein512 [SCLAV5413] or COBRAProtein520 [SCLAVp1138] or COBRAProtein497 [SCLAV0552] or COBRAProtein501 [SCLAV1047] or COBRAProtein503 [SCLAV1280] or COBRAProtein504 [SCLAV1404] or COBRAProtein505 [SCLAV1437] or COBRAProtein507 [SCLAV1865] or COBRAProtein508 [SCLAV1875] or COBRAProtein509 [SCLAV2295] or COBRAProtein511 [SCLAV5309] or COBRAProtein513 [SCLAV5458] or COBRAProtein514 [SCLAV5600] or COBRAProtein517 [SCLAVp0681] or COBRAProtein518 [SCLAVp1002] or COBRAProtein519 [SCLAVp1083] or COBRAProtein521 [SCLAVp1236] or COBRAProtein522 [SCLAVp1484] or COBRAProtein523 [SCLAVp1580] or COBRAProtein515 [SCLAVp0511] or COBRAProtein496 [SCLAV0454] or COBRAProtein506 [SCLAV1626] or COBRAProtein510 [SCLAV5117] or COBRAProtein516 [SCLAVp0514].
- h c + nadph c + mlthf c -> nadp c + 5mthf c in the cytoplasm. Rxn0786, encoded by COBRAProtein239 [SCLAV1318] or COBRAProtein240 [SCLAVp0932].
- 13dpg c <-> h c + 23dpg c in the cytoplasm. Rxn0797, encoded by COBRAProtein163 [SCLAV1747] or COBRAProtein164 [SCLAV1803] or COBRAProtein165 [SCLAV1867] or COBRAProtein166 [SCLAV2680] or COBRAProtein167 [SCLAV3219] or COBRAProtein168 [SCLAV4281].
- h c + h2o c + dcyt c -> nh4 c + duri c in the cytoplasm. Rxn0803, encoded by COBRAProtein867 [SCLAV3796].
- atp c + duri c -> h c + adp c + dump c in the cytoplasm. Rxn0246, encoded by COBRAProtein384 [SCLAV4716].
- h2o c + dump c -> pi c + duri c in the cytoplasm. Rxn0638, encoded by COBRAProtein776 [SCLAV3178].
- atp c + dump c <-> adp c + dudp c in the cytoplasm. Rxn0752, no gene assigned.
- atp c + dudp c <-> adp c + dutp c in the cytoplasm. Rxn0262, encoded by COBRAProtein376 [SCLAV1778] or COBRAProtein377 [SCLAV1882] or COBRAProtein378 [SCLAV3080].
- h c + h2o c + ade c -> nh4 c + hxan c in the cytoplasm. Rxn0804, encoded by COBRAProtein415 [SCLAV1721] or COBRAProtein416 [SCLAV3621] or COBRAProtein417 [SCLAV3807] or COBRAProtein418 [SCLAV4573] or COBRAProtein419 [SCLAV5078].
- prpp c + hxan c -> ppi c + imp c in the cytoplasm. Rxn0267, encoded by COBRAProtein414 [SCLAV2414].
- h2o c + imp c -> pi c + ins c in the cytoplasm. Rxn0640, encoded by COBRAProtein776 [SCLAV3178].
- nad c + h2o c + lald L c <-> 2 h c + nadh c + lac L c in the cytoplasm. Rxn0808, encoded by COBRAProtein6 [SCLAV4212] or COBRAProtein7 [SCLAV5677] or COBRAProtein560 [SCLAV4588] or COBRAProtein554 [SCLAV1554] or COBRAProtein555 [SCLAV1555] or COBRAProtein556 [SCLAV3274] or COBRAProtein557 [SCLAV3483] or COBRAProtein558 [SCLAV3817] or COBRAProtein559 [SCLAV3818].
- co2 c + air c <-> h c + 5aizc c in the cytoplasm. Rxn0816, encoded by COBRAProtein550 [SCLAV2160] or COBRAProtein551 [SCLAV2161].
- nad c + hicit c <-> h c + nadh c + oxag c in the cytoplasm. Rxn0820, encoded by COBRAProtein288 [SCLAV4462] or COBRAProtein289 [SCLAV5635].
- nad c + h2o c + bzal c <-> 2 h c + nadh c + bz c in the cytoplasm. Rxn0838, encoded by COBRAProtein6 [SCLAV4212] or COBRAProtein7 [SCLAV5677] or COBRAProtein604 [SCLAV4570] or COBRAProtein605 [SCLAV4798] or COBRAProtein606 [SCLAV5680].
- nad c + 3oxadp c <-> h c + nadh c + malace c in the cytoplasm. Rxn0851, encoded by COBRAProtein909 [SCLAV5229].
- h c + nadph c + o2 c + phenol c -> h2o c + nadp c + catechol c in the cytoplasm. Rxn0852, encoded by COBRAProtein910 [SCLAVp0584].
- 2 h c + nadph c + mlthf c -> nadp c + 5mthf c in the cytoplasm. Rxn0872, encoded by COBRAProtein239 [SCLAV1318] or COBRAProtein240 [SCLAVp0932].
- h c + eig3p c -> h2o c + imacp c in the cytoplasm. Rxn0877, encoded by COBRAProtein346 [SCLAV1260].
- h c + h2o c + prbamp c -> prfp c in the cytoplasm. Rxn0878, encoded by COBRAProtein347 [SCLAV1262].
- prfp c -> prlp c in the cytoplasm. Rxn0204, encoded by COBRAProtein344 [SCLAV1257].
- gln L c + prlp c -> h c + glu L c + eig3p c + aicar c in the cytoplasm. Rxn0205, encoded by COBRAProtein345 [SCLAV1258].
- eig3p c -> h2o c + imacp c in the cytoplasm. Rxn0206, encoded by COBRAProtein346 [SCLAV1260].
- nad c + h2o c + glu L c -> h c + nadh c + akg c + nh4 c in the cytoplasm. Rxn0790, encoded by COBRAProtein865 [SCLAV2088].
- akg c + o2 c + 4tmeabutn c -> co2 c + succ c + crn c in the cytoplasm. Rxn0899, encoded by COBRAProtein921 [SCLAV2925] or COBRAProtein922 [SCLAV4194].
- akg c + o2 c + dgpa c -> co2 c + succ c + gpca c in the cytoplasm. Rxn0963, encoded by COBRAProtein921 [SCLAV2925] or COBRAProtein922 [SCLAV4194].
- h2o c + gpca c -> urea c + pclavaminate c in the cytoplasm. Rxn0964, encoded by COBRAProtein942 [SCLAV4195].
- akg c + o2 c + pclavaminate c -> h2o c + co2 c + succ c + dclavaminate c in the cytoplasm. Rxn0965, encoded by COBRAProtein921 [SCLAV2925] or COBRAProtein922 [SCLAV4194].
- akg c + o2 c + dclavaminate c -> h2o c + co2 c + succ c + clavaminate c in the cytoplasm. Rxn0966, encoded by COBRAProtein921 [SCLAV2925] or COBRAProtein922 [SCLAV4194].
- clavaminate c -> clavaldehyde c in the cytoplasm. Rxn0967, encoded by COBRAProtein943 [SCLAV4181].
- h c + nadph c + clavaldehyde c -> nadp c + clavulanate c in the cytoplasm. Rxn0968, encoded by COBRAProtein944 [SCLAV4190].
- clavaminate c -> 2 camelidiclavam c in the cytoplasm. clavam5S 1, encoded by COBRAProtein945 [SCLAV2922].
- 2 camelidiclavam c -> 2 foxmclavam c in the cytoplasm. clavam5S 2, encoded by COBRAProtein946 [SCLAV2923] or COBRAProtein947 [SCLAV2928].
- 2 foxmclavam c -> 2 hdxmclavam c in the cytoplasm. clavam5S 3, no gene assigned.
- 2 hdxmclavam c -> clavam2carb c in the cytoplasm. clavam5S 4, no gene assigned.
- gly c + 2 hdxmclavam c -> 8 hdxalaclavam c in the cytoplasm. clavam5S 5, encoded by COBRAProtein948 [SCLAV2803].
- 8 hdxalaclavam c -> alaclavam c in the cytoplasm. clavam5S 6, encoded by COBRAProtein948 [SCLAV2803].
- akg c + o2 c + penicillin c -> h2o c + co2 c + succ c + dacsC c in the cytoplasm. Rxn0974, encoded by COBRAProtein956 [SCLAV4211].
- akg c + o2 c + dacsC c -> co2 c + succ c + dacetylcsC c in the cytoplasm. Rxn0975, encoded by COBRAProtein957 [SCLAV4206].
- akg c + o2 c + ectoine c -> co2 c + succ c + hectoine c in the cytoplasm. Rxn1016, encoded by COBRAProtein987 [SCLAV1078] or COBRAProtein988 [SCLAV3610].
- 9 h c + 6 nadph c + 3 malACP c + acACP c -> 3 h2o c + 3 co2 c + 6 nadp c + 3 ACP c + ocACP c in the cytoplasm. Rxn0880, encoded by COBRAProtein524 [SCLAV1628] or COBRAProtein525 [SCLAVp0566] or COBRAProtein515 [SCLAVp0511] or COBRAProtein496 [SCLAV0454] or COBRAProtein506 [SCLAV1626] or COBRAProtein510 [SCLAV5117] or COBRAProtein516 [SCLAVp0514].
- h c + h2o c + o2 c + pydam c -> nh4 c + h2o2 c + pydx c in the cytoplasm. Rxn0897, encoded by COBRAProtein805 [SCLAV3412] or COBRAProtein806 [SCLAV3455] or COBRAProtein804 [SCLAV1471].
- h c + tyr L c -> co2 c + tyramine c in the cytoplasm. Rxn0906, encoded by COBRAProtein795 [SCLAV1948] or COBRAProtein796 [SCLAV3545] or COBRAProtein797 [SCLAV3547] or COBRAProtein798 [SCLAVp1566].
- h c + phe L c -> co2 c + pheamn c in the cytoplasm. Rxn0907, encoded by COBRAProtein795 [SCLAV1948] or COBRAProtein796 [SCLAV3545] or COBRAProtein797 [SCLAV3547] or COBRAProtein798 [SCLAVp1566].
- h c + trp L c -> co2 c + trypta c in the cytoplasm. Rxn0908, encoded by COBRAProtein795 [SCLAV1948] or COBRAProtein796 [SCLAV3545] or COBRAProtein797 [SCLAV3547] or COBRAProtein798 [SCLAVp1566].
- h c + nadph c + coprec6A c -> nadp c + ahcys c + coprec6B c in the cytoplasm. Rxn0990, encoded by COBRAProtein967 [SCLAV2601].
- amet c + coprec6B c -> ahcys c + coprec7 c in the cytoplasm. Rxn0991, no gene assigned.
- amet c + coprec7 c -> co2 c + ahcys c + coprec8 c in the cytoplasm. Rxn0992, encoded by COBRAProtein968 [SCLAV0781].
- coprec8 c -> cobyrinate c in the cytoplasm. Rxn0993, encoded by COBRAProtein969 [SCLAV2597].
- 2 atp c + 2 h2o c + 2 gln L c + cobyrinate c -> 2 adp c + 2 glu L c + 2 pi c + cIIyda c in the cytoplasm. Rxn0994, no gene assigned.
- glu L c + aspsa c -> akg c + dabut c in the cytoplasm. Rxn1013, encoded by COBRAProtein980 [SCLAV1076] or COBRAProtein981 [SCLAV3449] or COBRAProtein982 [SCLAV4678].
- h c + nadh c + o2 c + prec3A c -> nad c + h2o c + prec3B c in the cytoplasm. Rxn0996, encoded by COBRAProtein970 [SCLAV2596].
- nad c + dscl c -> h c + nadh c + scl c in the cytoplasm. Rxn0715, encoded by COBRAProtein825 [SCLAV2343].
- h c + nadph c + prec6A c -> nadp c + prec6B c in the cytoplasm. Rxn1000, encoded by COBRAProtein967 [SCLAV2601].
- 2 amet c + prec6B c -> co2 c + ahcys c + prec8X c in the cytoplasm. Rxn1001, encoded by COBRAProtein968 [SCLAV0781] or COBRAProtein972 [SCLAV2599].
- prec8X c -> hgb c in the cytoplasm. Rxn1002, encoded by COBRAProtein969 [SCLAV2597].
- 2 atp c + 2 h2o c + 2 gln L c + hgb c -> 2 adp c + 2 pi c + hgbad c in the cytoplasm. Rxn1003, encoded by COBRAProtein973 [SCLAV1066].
- atp c + h2o c + co2 c + hgbad c -> h c + adp c + pi c + cIIyda c in the cytoplasm. Rxn1004, encoded by COBRAProtein974 [SCLAV2595].
- nadh c + 2 o2 c + 2 no c -> h c + nad c + 2 no3 c in the cytoplasm. Rxn0636, encoded by COBRAProtein775 [SCLAV0206].
- nad c + 4hpro LT c -> 2 h c + nadh c + 1p3h5c c in the cytoplasm. Rxn0761, encoded by COBRAProtein799 [SCLAV4445].
- nad c + h2o c + id3acald c -> 2 h c + nadh c + ind3ac c in the cytoplasm. Rxn0824, encoded by COBRAProtein6 [SCLAV4212] or COBRAProtein7 [SCLAV5677] or COBRAProtein560 [SCLAV4588] or COBRAProtein554 [SCLAV1554] or COBRAProtein555 [SCLAV1555] or COBRAProtein556 [SCLAV3274] or COBRAProtein557 [SCLAV3483] or COBRAProtein558 [SCLAV3817] or COBRAProtein559 [SCLAV3818].
- nad c + ivcoa c -> h c + nadh c + 3mb2coa c in the cytoplasm. Rxn0832, encoded by COBRAProtein62 [SCLAV0917] or COBRAProtein63 [SCLAV1938] or COBRAProtein96 [SCLAV1946] or COBRAProtein890 [SCLAV0189] or COBRAProtein891 [SCLAV0665] or COBRAProtein892 [SCLAV2155] or COBRAProtein893 [SCLAV2964] or COBRAProtein894 [SCLAV3008] or COBRAProtein895 [SCLAV3434] or COBRAProtein896 [SCLAV4589] or COBRAProtein897 [SCLAV4820] or COBRAProtein898 [SCLAV5056] or COBRAProtein899 [SCLAVp0297] or COBRAProtein900 [SCLAVp1296] or COBRAProtein97 [SCLAVp0938].
- nad c + coa c + mmalsa S c -> nadh c + co2 c + ppcoa c in the cytoplasm. Rxn0834, encoded by COBRAProtein108 [SCLAV1899] or COBRAProtein109 [SCLAVp0939].
- h2o c + ppcoa c + oaa c -> h c + coa c + 2mcit c in the cytoplasm. Rxn0607, encoded by COBRAProtein172 [SCLAV1907] or COBRAProtein173 [SCLAV3411] or COBRAProtein174 [SCLAV4705] or COBRAProtein175 [SCLAVp0015].
- 2mcit c -> h2o c + 2mcacn c in the cytoplasm. Rxn0605, encoded by COBRAProtein720 [SCLAVp0017].
- h2o c + 2mcacn c -> micit c in the cytoplasm. Rxn0892, encoded by COBRAProtein720 [SCLAVp0017].
- 2mcit c -> succ c + pyr c in the cytoplasm. Rxn0757, encoded by COBRAProtein721 [SCLAVp0016].
- h2o c + pyr c + q8 c -> co2 c + ac c + q8h2 c in the cytoplasm. Rxn0696, encoded by COBRAProtein197 [SCLAV4928].
- atp c + h2o c + pyr c -> 2 h c + pi c + amp c + pep c in the cytoplasm. Rxn0702, encoded by COBRAProtein816 [SCLAVp0814].
- h2o c + co2 c + pep c -> h c + pi c + oaa c in the cytoplasm. Rxn0134, encoded by COBRAProtein231 [SCLAV2248].
- gtp c + oaa c -> co2 c + pep c + gdp c in the cytoplasm. Rxn0133, encoded by COBRAProtein230 [SCLAV3873].
- pep c + skm5p c -> pi c + 3psme c in the cytoplasm. Rxn0214, encoded by COBRAProtein354 [SCLAV4077].
- 3psme c -> pi c + chor c in the cytoplasm. Rxn0215, encoded by COBRAProtein355 [SCLAV0727].
- gln L c + chor c -> h c + glu L c + pyr c + anth c in the cytoplasm. Rxn0216, encoded by COBRAProtein356 [SCLAV1250].
- anth c + prpp c -> ppi c + pran c in the cytoplasm. Rxn0217, encoded by COBRAProtein357 [SCLAV1363] or COBRAProtein358 [SCLAVp1299].
- pran c -> 2cpr5p c in the cytoplasm. Rxn0218, encoded by COBRAProtein344 [SCLAV1257].
- glx c + ala L c <-> gly c + pyr c in the cytoplasm. Rxn0874, encoded by COBRAProtein326 [SCLAV3352].
- atp c + gly c + trnagly c -> ppi c + amp c + glytrna c in the cytoplasm. Rxn0794, encoded by COBRAProtein866 [SCLAV1698].
- 5.026 atp c [cytoplasm] + 0.973 gly c [cytoplasm] + 1.14 26dap M c [cytoplasm] + 0.95 ala L c [cytoplasm] + 1.014 glu D c [cytoplasm] + 1.9 alaala c [cytoplasm] + 1.197 uacgam c [cytoplasm] + 1.007 uamr c [cytoplasm] -> 0.95 ala D e [extracellular] + 5.026 adp c [cytoplasm] + 5.026 pi c [cytoplasm] + 1.007 ump c [cytoplasm] + 1.197 udp c [cytoplasm] + PEPTIDOGLYCAN c [cytoplasm]. Rxn0956, no gene assigned.
- trdrd c + udp c -> h2o c + trdox c + dudp c in the cytoplasm. Rxn0264, encoded by COBRAProtein380 [SCLAV4088] or COBRAProtein381 [SCLAV4089] or COBRAProtein382 [SCLAV4684].
- gly c -> igly c in the cytoplasm. Rxn1017, encoded by COBRAProtein989 [SCLAV1323].
- tyr L c + igly c + C15815 c -> 4mpetz c in the cytoplasm. Rxn1019, encoded by COBRAProtein990 [SCLAV1325].
- chor c <-> pphn c in the cytoplasm. Rxn0221, encoded by COBRAProtein364 [SCLAV0975] or COBRAProtein365 [SCLAV1209] or COBRAProtein366 [SCLAV3273].
- gln L c + chor c -> glu L c + 4adcho c in the cytoplasm. Rxn0346, encoded by COBRAProtein493 [SCLAV2943].
- 4adcho c -> h c + pyr c + 4abz c in the cytoplasm. Rxn0931, encoded by COBRAProtein933 [SCLAV0775].
- 2ahhmd c + 4abz c -> ppi c + dhpt c in the cytoplasm. Rxn0347, encoded by COBRAProtein490 [SCLAV2407] or COBRAProtein491 [SCLAV3999].
- 2ahhmp c + 4abz c -> h2o c + dhpt c in the cytoplasm. Rxn0348, encoded by COBRAProtein490 [SCLAV2407] or COBRAProtein491 [SCLAV3999].
- chor c <-> ichor c in the cytoplasm. Rxn0933, no gene assigned.
- pep c + uacgam c -> pi c + uaccg c in the cytoplasm. Rxn0317, encoded by COBRAProtein466 [SCLAV2064] or COBRAProtein467 [SCLAV4825].
- pep c + dha c -> dhap c + pyr c in the cytoplasm. Rxn0476, encoded by COBRAProtein531 [SCLAV0624].
- nad c + coa c + msa c -> nadh c + co2 c + accoa c in the cytoplasm. Rxn0849, encoded by COBRAProtein108 [SCLAV1899] or COBRAProtein109 [SCLAVp0939].
- atp c + coa c + 4coum c -> ppi c + amp c + 4cmcoa c in the cytoplasm. Rxn0924, encoded by COBRAProtein613 [SCLAV0168] or COBRAProtein616 [SCLAV1345] or COBRAProtein618 [SCLAV1733] or COBRAProtein926 [SCLAV0165] or COBRAProtein927 [SCLAV2812] or COBRAProtein928 [SCLAV3390] or COBRAProtein929 [SCLAV4987] or COBRAProtein614 [SCLAV0449] or COBRAProtein615 [SCLAV0482] or COBRAProtein617 [SCLAV1648] or COBRAProtein619 [SCLAV2281] or COBRAProtein620 [SCLAV2342] or COBRAProtein621 [SCLAV4749] or COBRAProtein622 [SCLAV4750] or COBRAProtein623 [SCLAV5114] or COBRAProtein624 [SCLAV5271] or COBRAProtein625 [SCLAV5462] or COBRAProtein626 [SCLAVp0295] or COBRAProtein627 [SCLAVp1183] or COBRAProtein628 [SCLAVp1274] or COBRAProtein629 [SCLAVp1303] or COBRAProtein630 [SCLAVp1327] or COBRAProtein631 [SCLAVp1335] or COBRAProtein632 [SCLAVp1340] or COBRAProtein633 [SCLAVp1341].
- nad c + abt D c -> h c + nadh c + rbl D c in the cytoplasm. Rxn0836, encoded by COBRAProtein901 [SCLAV1079] or COBRAProtein902 [SCLAV3760] or COBRAProtein904 [SCLAVp1330] or COBRAProtein498 [SCLAV0586] or COBRAProtein499 [SCLAV0587] or COBRAProtein500 [SCLAV1028] or COBRAProtein502 [SCLAV1225] or COBRAProtein512 [SCLAV5413] or COBRAProtein520 [SCLAVp1138] or COBRAProtein648 [SCLAV1027] or COBRAProtein903 [SCLAV4964] or COBRAProtein497 [SCLAV0552] or COBRAProtein501 [SCLAV1047] or COBRAProtein503 [SCLAV1280] or COBRAProtein504 [SCLAV1404] or COBRAProtein505 [SCLAV1437] or COBRAProtein507 [SCLAV1865] or COBRAProtein508 [SCLAV1875] or COBRAProtein509 [SCLAV2295] or COBRAProtein511 [SCLAV5309] or COBRAProtein513 [SCLAV5458] or COBRAProtein514 [SCLAV5600] or COBRAProtein517 [SCLAVp0681] or COBRAProtein518 [SCLAVp1002] or COBRAProtein519 [SCLAVp1083] or COBRAProtein521 [SCLAVp1236] or COBRAProtein522 [SCLAVp1484] or COBRAProtein523 [SCLAVp1580] or COBRAProtein515 [SCLAVp0511] or COBRAProtein496 [SCLAV0454] or COBRAProtein506 [SCLAV1626] or COBRAProtein510 [SCLAV5117] or COBRAProtein516 [SCLAVp0514].
- nad c + 2dglcn c -> h c + nadh c + 3ddgc c in the cytoplasm. Rxn0841, encoded by COBRAProtein908 [SCLAV0097].
- nad c + glc D c -> h c + nadh c + g15lac c in the cytoplasm. Rxn0854, encoded by COBRAProtein498 [SCLAV0586] or COBRAProtein499 [SCLAV0587] or COBRAProtein500 [SCLAV1028] or COBRAProtein502 [SCLAV1225] or COBRAProtein512 [SCLAV5413] or COBRAProtein520 [SCLAVp1138] or COBRAProtein901 [SCLAV1079] or COBRAProtein902 [SCLAV3760] or COBRAProtein904 [SCLAVp1330] or COBRAProtein497 [SCLAV0552] or COBRAProtein501 [SCLAV1047] or COBRAProtein503 [SCLAV1280] or COBRAProtein504 [SCLAV1404] or COBRAProtein505 [SCLAV1437] or COBRAProtein507 [SCLAV1865] or COBRAProtein508 [SCLAV1875] or COBRAProtein509 [SCLAV2295] or COBRAProtein511 [SCLAV5309] or COBRAProtein513 [SCLAV5458] or COBRAProtein514 [SCLAV5600] or COBRAProtein517 [SCLAVp0681] or COBRAProtein518 [SCLAVp1002] or COBRAProtein519 [SCLAVp1083] or COBRAProtein521 [SCLAVp1236] or COBRAProtein522 [SCLAVp1484] or COBRAProtein523 [SCLAVp1580] or COBRAProtein515 [SCLAVp0511] or COBRAProtein496 [SCLAV0454] or COBRAProtein506 [SCLAV1626] or COBRAProtein510 [SCLAV5117] or COBRAProtein516 [SCLAVp0514].
- nad c + 3hydadcoa c -> h c + nadh c + oxadpcoa c in the cytoplasm. Rxn0858, encoded by COBRAProtein498 [SCLAV0586] or COBRAProtein499 [SCLAV0587] or COBRAProtein500 [SCLAV1028] or COBRAProtein502 [SCLAV1225] or COBRAProtein512 [SCLAV5413] or COBRAProtein520 [SCLAVp1138] or COBRAProtein497 [SCLAV0552] or COBRAProtein501 [SCLAV1047] or COBRAProtein503 [SCLAV1280] or COBRAProtein504 [SCLAV1404] or COBRAProtein505 [SCLAV1437] or COBRAProtein507 [SCLAV1865] or COBRAProtein508 [SCLAV1875] or COBRAProtein509 [SCLAV2295] or COBRAProtein511 [SCLAV5309] or COBRAProtein513 [SCLAV5458] or COBRAProtein514 [SCLAV5600] or COBRAProtein517 [SCLAVp0681] or COBRAProtein518 [SCLAVp1002] or COBRAProtein519 [SCLAVp1083] or COBRAProtein521 [SCLAVp1236] or COBRAProtein522 [SCLAVp1484] or COBRAProtein523 [SCLAVp1580] or COBRAProtein515 [SCLAVp0511] or COBRAProtein496 [SCLAV0454] or COBRAProtein506 [SCLAV1626] or COBRAProtein510 [SCLAV5117] or COBRAProtein516 [SCLAVp0514].
- nad c + nadph c -> nadh c + nadp c in the cytoplasm. Rxn0888, encoded by COBRAProtein320 [SCLAV0984].
- nad c + h2o c + gcald c -> 2 h c + nadh c + glyclt c in the cytoplasm. Rxn0932, no gene assigned.
- o2 c + glyclt c -> glx c + h2o2 c in the cytoplasm. Rxn0138, encoded by COBRAProtein235 [SCLAV2040].
- nad c + inost c -> h c + nadh c + s inosose c in the cytoplasm. Rxn1025, encoded by COBRAProtein997 [SCLAV1993] or COBRAProtein998 [SCLAV5650].
- s inosose c -> h2o c + tcdione c in the cytoplasm. Rxn1026, encoded by COBRAProtein999 [SCLAV1904].
- h2o c + tcdione c -> 5dgca c in the cytoplasm. Rxn1027, encoded by COBRAProtein1000 [SCLAV1900].
- 5dgca c -> 5d5kgca c in the cytoplasm. Rxn1028, encoded by COBRAProtein1001 [SCLAV1901].
- atp c + 5d5kgca c -> adp c + 2d5kgcap c in the cytoplasm. Rxn1029, encoded by COBRAProtein1002 [SCLAV1903].
- 2d5kgcap c -> dhap c + msa c in the cytoplasm. Rxn1030, encoded by COBRAProtein1003 [SCLAV1902].
- scl c + fe2 c -> 3 h c + sheme c in the cytoplasm. Rxn0716, encoded by COBRAProtein825 [SCLAV2343].
- co2 c + scl c -> 2 h c + coscl c in the cytoplasm. Rxn0986, no gene assigned.
- amet c + coscl c -> ahcys c + coprec3 c in the cytoplasm. Rxn0987, no gene assigned.
- amet c + coprec3 c -> ahcys c + coprec4 c in the cytoplasm. Rxn0988, encoded by COBRAProtein964 [SCLAV1068] or COBRAProtein965 [SCLAV2598].
- amet c + coprec4 c -> ahcys c + coprec6A c in the cytoplasm. Rxn0989, encoded by COBRAProtein966 [SCLAV2600].
- amet c + prec3B c -> ahcys c + prec4 c in the cytoplasm. Rxn0997, encoded by COBRAProtein964 [SCLAV1068] or COBRAProtein965 [SCLAV2598].
- amet c + prec4 c -> ahcys c + prec5 c in the cytoplasm. Rxn0998, encoded by COBRAProtein966 [SCLAV2600].
- h2o c + amet c + prec5 c -> ac c + ahcys c + prec6A c in the cytoplasm. Rxn0999, encoded by COBRAProtein971 [SCLAVp0933].
- gln L c + prlp c -> 2 h c + glu L c + eig3p c + aicar c in the cytoplasm. Rxn0876, encoded by COBRAProtein345 [SCLAV1258].
- o2 c + lac L c -> h2o c + co2 c + ac c in the cytoplasm. Rxn0898, encoded by COBRAProtein447 [SCLAV5224] or COBRAProtein448 [SCLAVp1562].
- fe2 c + protoporphyrin c -> 2 h c + pheme c in the cytoplasm. Rxn1011, encoded by COBRAProtein978 [SCLAV4791].
- h2o c + frdp c + pheme c -> ppi c + hemeO c in the cytoplasm. Rxn0582, encoded by COBRAProtein687 [SCLAV3546].
- 3 o2 c + 3 fadh2 c + pheme c -> 3 h2o c + 3 fad c + fe2 c + biliverdin c in the cytoplasm. Rxn1012, encoded by COBRAProtein979 [SCLAV1495].
- hcys L c + mmet c -> h c + 2 met L c in the cytoplasm. Rxn0581, encoded by COBRAProtein698 [SCLAV4809].
- gadabut c -> h2o c + ectoine c in the cytoplasm. Rxn1015, encoded by COBRAProtein985 [SCLAV1077] or COBRAProtein986 [SCLAVp1297].
- ugmda c + udcpp c -> ump c + uagmda c in the cytoplasm. Rxn0674, encoded by COBRAProtein802 [SCLAV1286] or COBRAProtein803 [SCLAV1298].
- uacgam c + uagmda c -> h c + udp c + uaagmda c in the cytoplasm. Rxn0739, encoded by COBRAProtein851 [SCLAV1295].
- udcpp c + udpLa4fn c -> udp c + uLa4fn c in the cytoplasm. Rxn0749, encoded by COBRAProtein859 [SCLAV5542].
- 2 atp c + h2o c + hco3 c + gln L c -> 2 h c + 2 adp c + glu L c + pi c + cbp c in the cytoplasm. Rxn0156, encoded by COBRAProtein269 [SCLAV0712] and COBRAProtein270 [SCLAV0713].
- cbp c + asp L c -> h c + pi c + cbasp c in the cytoplasm. Rxn0225, encoded by COBRAProtein369 [SCLAV0716].
- ala L c + gthrd c -> cgly c + gluala c in the cytoplasm. Rxn0809, encoded by COBRAProtein681 [SCLAV5033].
- h2o c + succoa c + thdp c -> coa c + sl2a6o c in the cytoplasm. Rxn0181, encoded by COBRAProtein307 [SCLAV1115].
- h2o c + succoa c -> h c + succ c + coa c in the cytoplasm. Rxn0861, encoded by COBRAProtein655 [SCLAV0496] or COBRAProtein656 [SCLAV1939].
- o2 c + pmtcoa c -> h2o2 c + hdd2coa c in the cytoplasm. Rxn0780, encoded by COBRAProtein864 [SCLAV1892].
- 3hhdcoa c <-> h2o c + hdd2coa c in the cytoplasm. Rxn0514, encoded by COBRAProtein64 [SCLAV0164] or COBRAProtein65 [SCLAV1053] or COBRAProtein66 [SCLAV1217] or COBRAProtein67 [SCLAV3409] or COBRAProtein68 [SCLAV3450] or COBRAProtein69 [SCLAV3838] or COBRAProtein70 [SCLAV4002] or COBRAProtein71 [SCLAV4367] or COBRAProtein72 [SCLAV4816] or COBRAProtein74 [SCLAVp0935] or COBRAProtein75 [SCLAVp0937] or COBRAProtein102 [SCLAV5221] or COBRAProtein101 [SCLAV4844].
- h2o c + 4 ppbng c -> 4 nh4 c + hmbil c in the cytoplasm. Rxn0585, encoded by COBRAProtein701 [SCLAV1424] or COBRAProtein702 [SCLAV2344] or COBRAProtein703 [SCLAV4341].
- hmbil c -> h2o c + uppg3 c in the cytoplasm. Rxn0984, encoded by COBRAProtein825 [SCLAV2343].
- 2 amet c + uppg3 c -> h c + 2 ahcys c + scl c in the cytoplasm. Rxn0750, encoded by COBRAProtein825 [SCLAV2343].
- 2 amet c + uppg3 c -> 2 h c + 2 ahcys c + scl c in the cytoplasm. Rxn0891, encoded by COBRAProtein919 [SCLAV0779] or COBRAProtein825 [SCLAV2343].
- 2 amet c + uppg3 c -> 2 h c + 2 ahcys c + dscl c in the cytoplasm. Rxn0985, encoded by COBRAProtein919 [SCLAV0779].
- amet c + dscl c -> ahcys c + prec3A c in the cytoplasm. Rxn0995, no gene assigned.
- 2 amet c + pe161 c -> 2 h c + 2 ahcys c + cpe160 c in the cytoplasm. Rxn0458, encoded by COBRAProtein609 [SCLAV2209] or COBRAProtein610 [SCLAVp1265].
- 2 amet c + pg161 c -> 2 h c + 2 ahcys c + cpg160 c in the cytoplasm. Rxn0459, encoded by COBRAProtein609 [SCLAV2209] or COBRAProtein610 [SCLAVp1265].
- 2 amet c + pg181 c -> 2 h c + 2 ahcys c + cpg180 c in the cytoplasm. Rxn0461, encoded by COBRAProtein609 [SCLAV2209] or COBRAProtein610 [SCLAVp1265].
- amet c + 2ombzl c -> h c + ahcys c + 2ommbl c in the cytoplasm. Rxn0668, encoded by COBRAProtein565 [SCLAV0077] or COBRAProtein566 [SCLAV0700] or COBRAProtein567 [SCLAV0778] or COBRAProtein568 [SCLAV1303] or COBRAProtein569 [SCLAV1567] or COBRAProtein570 [SCLAV1726] or COBRAProtein571 [SCLAV2269] or COBRAProtein572 [SCLAV2675] or COBRAProtein573 [SCLAV3229] or COBRAProtein574 [SCLAV3559] or COBRAProtein575 [SCLAV4561].
- achms c + ch4s c -> h c + ac c + met L c in the cytoplasm. Rxn0800, encoded by COBRAProtein337 [SCLAV5559].
- h2o c + tdcoa c -> h c + coa c + ttdca c in the cytoplasm. Rxn0519, encoded by COBRAProtein655 [SCLAV0496] or COBRAProtein656 [SCLAV1939].
- o2 c + tdcoa c -> h2o2 c + td2coa c in the cytoplasm. Rxn0781, encoded by COBRAProtein864 [SCLAV1892].
- 3htdcoa c <-> h2o c + td2coa c in the cytoplasm. Rxn0513, encoded by COBRAProtein64 [SCLAV0164] or COBRAProtein65 [SCLAV1053] or COBRAProtein66 [SCLAV1217] or COBRAProtein67 [SCLAV3409] or COBRAProtein68 [SCLAV3450] or COBRAProtein69 [SCLAV3838] or COBRAProtein70 [SCLAV4002] or COBRAProtein71 [SCLAV4367] or COBRAProtein72 [SCLAV4816] or COBRAProtein74 [SCLAVp0935] or COBRAProtein75 [SCLAVp0937] or COBRAProtein102 [SCLAV5221] or COBRAProtein101 [SCLAV4844].
- h2o c + thmpp c -> h c + pi c + thmmp c in the cytoplasm. Rxn1021, encoded by COBRAProtein992 [SCLAV2013].
- h2o c + 10fthf c -> h c + thf c + for c in the cytoplasm. Rxn0545, encoded by COBRAProtein660 [SCLAV3426].
- nadph c + 2 o2 c + 2 no c -> h c + nadp c + 2 no3 c in the cytoplasm. Rxn0637, encoded by COBRAProtein775 [SCLAV0206].
- nadph c + o2 c + 24clph c -> h2o c + nadp c + 35dclcat c in the cytoplasm. Rxn0918, encoded by COBRAProtein130 [SCLAV4912].
- 12 nadph c + 6 malACP c + ppACP c -> 6 co2 c + 12 nadp c + 6 ACP c + hpdecACP c in the cytoplasm. Rxn0945, no gene assigned.
- 14 nadph c + 7 malACP c + ppACP c -> 7 co2 c + 14 nadp c + 7 ACP c + hhpdecACP c in the cytoplasm. Rxn0946, no gene assigned.
- malt c <-> tre c in the cytoplasm. Rxn tre 2, encoded by COBRAProtein842 [SCLAV4349] or COBRAProtein527 [SCLAV1446].
- r5p c + ura c <-> h2o c + psd5p c in the cytoplasm. Rxn0249, encoded by COBRAProtein395 [SCLAV0979] or COBRAProtein396 [SCLAV1282] or COBRAProtein397 [SCLAV3666] or COBRAProtein398 [SCLAV4605].
- xu5p D c + fald c -> g3p c + dha c in the cytoplasm. Rxn0853, encoded by COBRAProtein219 [SCLAV1133] or COBRAProtein220 [SCLAV4962] or COBRAProtein221 [SCLAV5490] or COBRAProtein222 [SCLAVp0713] or COBRAProtein223 [SCLAVp0714].
- arg L c + g3p c -> h c + pi c + cea c in the cytoplasm. Rxn0961, encoded by COBRAProtein939 [SCLAV4197] or COBRAProtein940 [SCLAVp1074].
- atp c + cea c -> 2 h c + ppi c + amp c + dgpa c in the cytoplasm. Rxn0962, encoded by COBRAProtein941 [SCLAV4196].
- glyc3p c + cdpdddecg c -> h c + cmp c + pgp120 c in the cytoplasm. Rxn0688, encoded by COBRAProtein438 [SCLAV0621] or COBRAProtein439 [SCLAV0758] or COBRAProtein440 [SCLAV4642].
- h2o c + pgp120 c -> pi c + pg120 c in the cytoplasm. Rxn0681, no gene assigned.
- glyc3p c + cdpdtdecg c -> h c + cmp c + pgp140 c in the cytoplasm. Rxn0689, encoded by COBRAProtein438 [SCLAV0621] or COBRAProtein439 [SCLAV0758] or COBRAProtein440 [SCLAV4642].
- h2o c + pgp140 c -> pi c + pg140 c in the cytoplasm. Rxn0682, no gene assigned.
- glyc3p c + cdpdtdec7eg c -> h c + cmp c + pgp141 c in the cytoplasm. Rxn0690, encoded by COBRAProtein438 [SCLAV0621] or COBRAProtein439 [SCLAV0758] or COBRAProtein440 [SCLAV4642].
- h2o c + pgp141 c -> pi c + pg141 c in the cytoplasm. Rxn0683, no gene assigned.
- glyc3p c + cdpdhdecg c -> h c + cmp c + pgp160 c in the cytoplasm. Rxn0691, encoded by COBRAProtein438 [SCLAV0621] or COBRAProtein439 [SCLAV0758] or COBRAProtein440 [SCLAV4642].
- h2o c + pgp160 c -> pi c + pg160 c in the cytoplasm. Rxn0684, no gene assigned.
- glyc3p c + cdpdhdec9eg c -> h c + cmp c + pgp161 c in the cytoplasm. Rxn0692, encoded by COBRAProtein438 [SCLAV0621] or COBRAProtein439 [SCLAV0758] or COBRAProtein440 [SCLAV4642].
- h2o c + pgp161 c -> pi c + pg161 c in the cytoplasm. Rxn0685, no gene assigned.
- glyc3p c + cdpdodecg c -> h c + cmp c + pgp180 c in the cytoplasm. Rxn0693, encoded by COBRAProtein438 [SCLAV0621] or COBRAProtein439 [SCLAV0758] or COBRAProtein440 [SCLAV4642].
- h2o c + pgp180 c -> pi c + pg180 c in the cytoplasm. Rxn0686, no gene assigned.
- 12 glyc3p c + 12 ctp c -> 12 ppi c + 12 cmp c + POLYGP c in the cytoplasm. Rxn0942, no gene assigned.
- 0.129 atp c + 0.129 lys L c + 0.129 uacgam c + 0.518 POLYGP c -> 0.129 adp c + 0.129 pi c + 0.129 udp c + TEICH c in the cytoplasm. Rxn0958, no gene assigned.
- h2o c + ggl c <-> glyc c + gal c in the cytoplasm. Rxn0845, encoded by COBRAProtein883 [SCLAV0288] or COBRAProtein884 [SCLAV5167] or COBRAProtein885 [SCLAV5243].
- atp c + gal c -> h c + adp c + gal1p c in the cytoplasm. Rxn0011, encoded by COBRAProtein19 [SCLAV2254].
- gal c + o2 c -> h2o2 c + dgalhxald c in the cytoplasm. Rxn0828, encoded by COBRAProtein882 [SCLAV5541].
- h2o c + 1Dgali c <-> gal c + inost c in the cytoplasm. Rxn0842, encoded by COBRAProtein883 [SCLAV0288] or COBRAProtein884 [SCLAV5167] or COBRAProtein885 [SCLAV5243].
- h2o c + melt c <-> gal c + sbt D c in the cytoplasm. Rxn0848, encoded by COBRAProtein883 [SCLAV0288] or COBRAProtein884 [SCLAV5167] or COBRAProtein885 [SCLAV5243].
- o2 c + ddcacoa c -> h2o2 c + dd2coa c in the cytoplasm. Rxn0782, encoded by COBRAProtein864 [SCLAV1892].
- h2o c + dcacoa c -> h c + coa c + dca c in the cytoplasm. Rxn0517, encoded by COBRAProtein655 [SCLAV0496] or COBRAProtein656 [SCLAV1939].
- o2 c + dcacoa c -> h2o2 c + dc2coa c in the cytoplasm. Rxn0783, encoded by COBRAProtein864 [SCLAV1892].
- h2o c + occoa c -> h c + coa c + octa c in the cytoplasm. Rxn0526, encoded by COBRAProtein655 [SCLAV0496] or COBRAProtein656 [SCLAV1939].
- h2o c + tdecoa c -> h c + coa c + ttdcea c in the cytoplasm. Rxn0520, encoded by COBRAProtein655 [SCLAV0496] or COBRAProtein656 [SCLAV1939].
- h2o c + uacgam c -> 2 h c + ump c + acgam1p c in the cytoplasm. Rxn0736, encoded by COBRAProtein776 [SCLAV3178].
- uacgam c <-> uacmam c in the cytoplasm. Rxn0737, encoded by COBRAProtein849 [SCLAV0315] or COBRAProtein850 [SCLAV1768].
- 4.1153 udpgal c + 2.057 uacgam c -> 6.173 udp c + CARBOHYDRATE c in the cytoplasm. Rxn0957, no gene assigned.
- h2o c + hxcoa c -> h c + coa c + hxa c in the cytoplasm. Rxn0525, encoded by COBRAProtein655 [SCLAV0496] or COBRAProtein656 [SCLAV1939].
- udpg c + g6p c -> h c + udp c + tre6p c in the cytoplasm. Rxn0729, encoded by COBRAProtein844 [SCLAV3252].
- g6p c -> mi1p D c in the cytoplasm. Rxn0814, encoded by COBRAProtein875 [SCLAV2890] or COBRAProtein876 [SCLAV5126].
- h2o c + mi1p D c -> pi c + inost c in the cytoplasm. Rxn0624, encoded by COBRAProtein742 [SCLAV4767] or COBRAProtein741 [SCLAV4073].
- g6p c -> mi3p D c in the cytoplasm. Rxn1022, encoded by COBRAProtein875 [SCLAV2890] or COBRAProtein876 [SCLAV5126].
- h2o c + mi3p D c -> pi c + inost c in the cytoplasm. Rxn1023, encoded by COBRAProtein742 [SCLAV4767] or COBRAProtein741 [SCLAV4073].
- h2o c + stcoa c -> h c + coa c + ocdca c in the cytoplasm. Rxn0523, encoded by COBRAProtein655 [SCLAV0496] or COBRAProtein656 [SCLAV1939].
- o2 c + stcoa c -> h2o2 c + od2coa c in the cytoplasm. Rxn0779, encoded by COBRAProtein864 [SCLAV1892].
- 3hodcoa c <-> h2o c + od2coa c in the cytoplasm. Rxn0515, encoded by COBRAProtein64 [SCLAV0164] or COBRAProtein65 [SCLAV1053] or COBRAProtein66 [SCLAV1217] or COBRAProtein67 [SCLAV3409] or COBRAProtein68 [SCLAV3450] or COBRAProtein69 [SCLAV3838] or COBRAProtein70 [SCLAV4002] or COBRAProtein71 [SCLAV4367] or COBRAProtein72 [SCLAV4816] or COBRAProtein74 [SCLAVp0935] or COBRAProtein75 [SCLAVp0937] or COBRAProtein102 [SCLAV5221] or COBRAProtein101 [SCLAV4844].
- atp c + h2o c + gln L c + xmp c -> 2 h c + ppi c + glu L c + amp c + gmp c in the cytoplasm. Rxn0287, encoded by COBRAProtein430 [SCLAV3712].
- atp c + gmp c <-> adp c + gdp c in the cytoplasm. Rxn0288, encoded by COBRAProtein411 [SCLAV0708].
- h2o c + gmp c -> pi c + gsn c in the cytoplasm. Rxn0649, encoded by COBRAProtein776 [SCLAV3178].
- h2o c + xmp c -> pi c + xtsn c in the cytoplasm. Rxn0639, encoded by COBRAProtein776 [SCLAV3178].
- nicrnt c + dmbzid c -> h c + nac c + 5prdmbz c in the cytoplasm. Rxn0635, encoded by COBRAProtein773 [SCLAV0780] or COBRAProtein774 [SCLAV1394].
- h2o c + 5prdmbz c -> pi c + rdmbzi c in the cytoplasm. Rxn0709, encoded by COBRAProtein163 [SCLAV1747] or COBRAProtein164 [SCLAV1803] or COBRAProtein165 [SCLAV1867] or COBRAProtein166 [SCLAV2680] or COBRAProtein167 [SCLAV3219] or COBRAProtein168 [SCLAV4281].
- atp c + ala L c + uamr c -> h c + adp c + pi c + uama c in the cytoplasm. Rxn0741, encoded by COBRAProtein853 [SCLAV4868].
- atp c + glu D c + uama c -> h c + adp c + pi c + uamag c in the cytoplasm. Rxn0740, encoded by COBRAProtein852 [SCLAV1297].
- atp c + 26dap M c + uamag c -> h c + adp c + pi c + ugmd c in the cytoplasm. Rxn0734, encoded by COBRAProtein848 [SCLAV1300].
- 3hocoa c <-> h2o c + oc2coa c in the cytoplasm. Rxn0510, encoded by COBRAProtein64 [SCLAV0164] or COBRAProtein65 [SCLAV1053] or COBRAProtein66 [SCLAV1217] or COBRAProtein67 [SCLAV3409] or COBRAProtein68 [SCLAV3450] or COBRAProtein69 [SCLAV3838] or COBRAProtein70 [SCLAV4002] or COBRAProtein71 [SCLAV4367] or COBRAProtein72 [SCLAV4816] or COBRAProtein74 [SCLAVp0935] or COBRAProtein75 [SCLAVp0937] or COBRAProtein102 [SCLAV5221] or COBRAProtein101 [SCLAV4844].
- 3hhcoa c <-> h2o c + hx2coa c in the cytoplasm. Rxn0509, encoded by COBRAProtein64 [SCLAV0164] or COBRAProtein65 [SCLAV1053] or COBRAProtein66 [SCLAV1217] or COBRAProtein67 [SCLAV3409] or COBRAProtein68 [SCLAV3450] or COBRAProtein69 [SCLAV3838] or COBRAProtein70 [SCLAV4002] or COBRAProtein71 [SCLAV4367] or COBRAProtein72 [SCLAV4816] or COBRAProtein74 [SCLAVp0935] or COBRAProtein75 [SCLAVp0937] or COBRAProtein102 [SCLAV5221] or COBRAProtein101 [SCLAV4844].
- 1.089 pe181 c + 0.25 pg181 c + 0.052 clpn181 c -> PHOSPHOLIPID c in the cytoplasm. Rxn0953, no gene assigned.
- 4.417 atp c + 1.144 dctp c + 0.474 dttp c + 0.474 datp c + 1.144 dgtp c -> 4.174 adp c + 3.236 ppi c + 4.417 pi c + DNA c in the cytoplasm. Rxn0952, no gene assigned.
- atp c + thymd c -> h c + adp c + dtmp c in the cytoplasm. Rxn0238, encoded by COBRAProtein384 [SCLAV4716].
- h2o c + dtmp c -> pi c + thymd c in the cytoplasm. Rxn0645, encoded by COBRAProtein776 [SCLAV3178].
- asp L c + fum c -> h c + succ c + iasp c in the cytoplasm. Rxn0319, encoded by COBRAProtein469 [SCLAV2394].
- paps c + trdrd c -> 2 h c + trdox c + pap c + so3 c in the cytoplasm. Rxn0074, encoded by COBRAProtein148 [SCLAV4897].
- h2o c + pap c -> pi c + amp c in the cytoplasm. Rxn0826, encoded by COBRAProtein742 [SCLAV4767] or COBRAProtein741 [SCLAV4073].